lane121s003953_shovill (franciscozorrilla/soil_auxo), a genome-scale metabolic model of an organism or community that the file does not name: subsystems with one or two reactions
The model file names no subsystems; reactions are grouped by the subsystem or pathway that their identifiers have in BiGG, VMH, KEGG or MetaCyc, so a group may be only a fragment of its pathway.

Ubiquinone and other terpenoid-quinone biosynthesis
- 2-Oxoglutarate + H+ + Isochorismate <=> 2-Succinyl-6-hydroxy-2,4-cyclohexadiene-1-carboxylate + CO2 + Pyruvate in the cytosol. 2 succinyl 6 hydroxy 2 4 cyclohexadiene 1 carboxylate synthase (EC 2.2.1.9, 2.5.1.64, 4.1.1.71, 4.1.3.-, 4.2.99.20), encoded by contig00001_597.
- 2-Demethylmenaquinol 8 + S-Adenosyl-L-methionine => S-Adenosyl-L-homocysteine + 3 H+ + Menaquinone 8 in the cytosol. AMMQLT8_2, no gene assigned.

Benzoate degradation
- CoA + 3-Oxoadipyl-CoA => Acetyl-CoA + Succinyl-CoA in the cytosol. 3-oxoadipyl-CoA thiolase (EC 2.3.1.16, 2.3.1.174), encoded by contig00002_235 or contig00011_146.

Urea cycle and metabolism of amino groups
- 4-Aminobutanal + H2O + NADP+ <=> 4-Aminobutanoate + 2 H+ + NADPH in the cytosol. 4-Aminobutyraldehyde:NAD+ oxidoreductase (EC 1.2.1.3), no gene assigned.

Transport, ABC system
- 5-Oxoproline [periplasm] + ATP [cytosol] + H2O [cytosol] => 5-Oxoproline [cytosol] + ADP [cytosol] + H+ [cytosol] + Phosphate [cytosol]. L oxoproline transport via ABC system, no gene assigned.

Fructose and mannose metabolism
- ATP + D-Galactose => ADP + D-Galactose 6-phosphate + H+ in the cytosol. A6PAG, no gene assigned.
- D-Fructose 1-phosphate <=> Dihydroxyacetone phosphate + D-Glyceraldehyde in the cytosol. D Fructose 1 phosphate D glyceraldehyde 3 phosphate lyase (EC 4.1.2.13), encoded by contig00014_32.

Energy Production and Conversion
- H+ + Pyruvate + Thiamine diphosphate => CO2 + Hydroxy ethyl Thiamin diphosphate in the cytosol. Acetolactate synthase (EC 2.2.1.6), no gene assigned.

Alternate Carbon, Butanediol Metabolism
- R Acetoin + CoA + NAD+ => Acetaldehyde + Acetyl-CoA + H+ + NADH in the cytosol. Acetoin dehydrogenase, encoded by contig00010_144 or (contig00001_539 and contig00001_540 and contig00001_541).

Pyruvate Met
- Acetyl phosphate + H2O => Acetate + H+ + Phosphate in the cytosol. Acylphosphatase (2) (EC 3.6.1.7), encoded by contig00030_1.

Vitamins & Cofactor Biosynthesis
- Adenosyl cobinamide + H2O <=> Adenosyl-cobyric acid + 1-Aminopropan-2-ol in the cytosol. MNXR85327 (EC 3.5.1.90), encoded by contig00020_23.

Purine metabolism (De novo)
- 5-amino-1-(5-phospho-D-ribosyl)imidazole + ATP + CO2 + H2O => 5-amino-1-(5-phospho-D-ribosyl)imidazole-4-carboxylate + ADP + 2 H+ + Phosphate in the cytosol. Phosphoribosylaminoimidazole carboxylase  ATP dependent, encoded by contig00009_188 and contig00009_189.

Glycerolipid metabolism
- D-Glyceraldehyde + H+ + NADPH <=> Glycerol + NADP+ in the cytosol. Alcohol dehydrogenase  glycerol  NADP (EC 1.1.1.2, 1.1.1.21, 1.1.1.372, 1.1.1.72), encoded by contig00002_230.
- D-Glyceraldehyde + H2O + NAD+ => (R)-Glycerate + 2 H+ + NADH in the cytosol. D-Glyceraldehyde dehydrogenase (EC 1.2.1.3), encoded by contig00034_10.

1 2 Propanediol Catabolism
- H+ + NADH + Propanal <=> NAD+ + 1-Propanol in the cytosol. Alcohol dehydrogenase Propanal (EC 1.1.1.1, 1.1.1.2, 1.1.1.202, 1.1.1.21, 1.1.1.51), encoded by contig00001_529.

Redox Metabolism
- Formaldehyde + H2O + NAD+ => Formate + 2 H+ + NADH in the cytosol. Aldehyde dehydrogenase  formaldehyde  NAD (EC 1.2.1.46), encoded by contig00024_26 or contig00034_10.

Lysine degradation
- H2O + (S)-Methylmalonate semialdehyde + NAD+ <=> 2 H+ + Methylmalonate + NADH in the cytosol. ALDH_1, no gene assigned.
- Glutaryl-CoA mitochondria <=> Crotonoyl-CoA + CO2 + H+ in the cytosol. GCDH, no gene assigned.

Phenylalanine, tyrosine and tryptophan biosynthesis
- Chorismate + Ammonium => Anthranilate + H2O + H+ + Pyruvate in the cytosol. Anthranilate synthase 2 (EC 4.1.3.27), encoded by contig00001_65 and contig00001_66.

Sulfur metabolism
- Adenosine 5'-phosphosulfate + Reduced thioredoxin => AMP + 2 H+ + Sulfite + Oxidized thioredoxin in the cytosol. Adenosine 5'-phosphosulfate reductase; (EC 1.8.4.10), encoded by contig00006_31.
- Methanethiol + 3 H2O + 3 NADP+ <=> 4 H+ + Methanesulfonate + 3 NADPH in the cytosol. Metanesulfonate reductase  NADPH2 (EC 1.8.2.2), no gene assigned.

ATP-driven transport
- L-Arginine [extracellular space] + ATP [cytosol] + H2O [cytosol] => ADP [cytosol] + L-Arginine [cytosol] + H+ [cytosol] + Phosphate [cytosol]. L-arginine transport via ABC system (EC 3.6.3.21), encoded by contig00018_45 and contig00018_46 and contig00018_47.
- ATP [cytosol] + H2O [cytosol] + L-Threonine [extracellular space] => ADP [cytosol] + H+ [cytosol] + Phosphate [cytosol] + L-Threonine [cytosol]. L-threonine transport via ABC system, encoded by contig00022_90 and contig00022_91 and contig00022_92 and contig00022_93 and contig00022_94.

arsenate detoxification II
- Arsenate + Reduced thioredoxin + 2 H+ => Arsenite + H2O + Oxidized thioredoxin in the cytosol. Arsenate reductase (thioredoxin) (EC 1.20.4.1, 1.20.4.4), encoded by contig00003_65.

Starch and sucrose metabolism
- Cellobiose + H2O <=> 2 D-Glucose in the cytosol. Beta-glucosidase (EC 3.2.1.21, 3.2.1.74), no gene assigned.
- H2O + Maltose 6'-phosphate <=> D-Glucose 6-phosphate + D-Glucose in the cytosol. Maltose 6  phosphate glucosidase (EC 3.2.1.122), no gene assigned.

Aromatic Compounds Degradation, B Ketoadipate pathway
- Benzoate + H+ + NADH + O2 => Cis-1,2-Dihydroxycyclohexa-3,5-diene-1-carboxylate + NAD+ in the cytosol. Benzoate 1,2-dioxygenase (EC 1.14.12.10), encoded by contig00019_18.
- Cis-1,2-Dihydroxycyclohexa-3,5-diene-1-carboxylate + NAD+ => Catechol + CO2 + NADH in the cytosol. 1,2-dihydrodihydroxybenzoate dehydrogenase (EC 1.3.1.25), no gene assigned.

Aromatic Compound degradation
- Benzaldehyde + H2O + NAD+ <=> Benzoate + 2 H+ + NADH in the cytosol. Benzaldehyde dehydrogenase (EC 1.2.1.28, 1.2.1.29), encoded by contig00001_395.
- 4-Hydroxybenzaldehyde + H2O + NAD+ <=> 4-Hydroxybenzoate + 2 H+ + NADH in the cytosol. 4-hydroxybenzaldehyde dehydrogenase (EC 1.2.1.28, 1.2.1.64), encoded by contig00001_395.

ROS Detoxification
- 2 Hydrogen peroxide => 2 H2O + O2 in the cytosol. Catalase (EC 1.11.1.21, 1.11.1.6), encoded by contig00008_12 or contig00010_146 or contig00018_82.
- 2 H+ + 2 Superoxide anion => Hydrogen peroxide + O2 in the cytosol. Superoxide dismutase (EC 1.15.1.1), encoded by contig00001_76 or contig00015_19.

Aromatic Compounds Degradation, Toluene Pathway
- Catechol + O2 => 2-Hydroxymuconate semialdehyde in the cytosol. Catechol 2 3 dioxygenase (EC 1.13.11.2), no gene assigned.
- 2-Hydroxymuconate semialdehyde + H2O => Formate + 2 H+ + 2-Oxopent-4-enoate in the cytosol. 2 hydroxymuconic semi aldehyde (EC 3.7.1.9), no gene assigned.

Other Amino Acid Metabolism
- Choline + NAD+ => Betaine aldehyde + H+ + NADH in the cytosol. Choline dehydrogenase (EC 1.1.1.1), encoded by contig00001_529 or contig00025_14.
- D-Alanine + H2O + O2 => Hydrogen peroxide + Ammonium + Pyruvate in the cytosol. D amino acid oxidase (EC 1.4.3.19, 1.4.3.3), encoded by contig00034_6.

Alternate Carbon and Nitrogen source, D Amino acids Metabolism
- FAD + H2O + D-Methionine => 2-keto-4-methylthiobutyrate + FADH2 + Ammonium in the cytosol. D Amino acid dehydrogenase  D met, no gene assigned.

Folate biosynthesis
- Dihydroneopterin => 2 Amino 4 hydroxy 6 hydroxymethyl 7 8 dihydropteridine + Glycolaldehyde in the cytosol. Dihydroneopterin aldolase, encoded by contig00027_52.
- 2 Amino 4 hydroxy 6 hydroxymethyl 7 8 dihydropteridine + 4-Aminobenzoate => Dihydropteroate + H2O in the cytosol. Dihydropteroate synthase, encoded by contig00027_51.

Phenylacetyl-CoA pathway
- 1,2-Dihydroxy-1,2-dihydrophenylacetyl-CoA + CoA + 2 H2O => (3S)-3-Hydroxyadipyl-CoA + Acetyl-CoA + Hydrogen + H+ in the cytosol. 1,2-Dihydroxy-1,2-dihydrophenylacetyl-CoA Hydratase/Isomerase/Ketothiolase complex, encoded by contig00001_393 and contig00011_146 and contig00011_149.
- (3S)-3-Hydroxyadipyl-CoA => Hydrogen + 3-Oxoadipyl-CoA in the cytosol. 3-hydroxyadipyl-CoA dehydrogenase, no gene assigned.

Riboflavin metabolism
- GTP + 3 H2O => 2 5 Diamino 6 hydroxy 4 5 phosphoribosylamino pyrimidine + Formate + 2 H+ + Diphosphate in the cytosol. GTP cyclohydrolase II, encoded by contig00035_13.
- 2 5 Diamino 6 hydroxy 4 5 phosphoribosylamino pyrimidine + H2O + H+ => 5-Amino-6-(5'-phosphoribosylamino)uracil + Ammonium in the cytosol. Diaminohydroxyphosphoribosylaminopyrimidine deaminase, encoded by contig00002_183.

Alternate Carbon, Ascorbate and Aldarate Metabolism
- 2,5-diketo-D-gluconate + H+ + NADPH => 2-Dehydro-D-gluconate + NADP+ in the cytosol. 2 5 diketo D gluconate reductase, no gene assigned.

Alternate Carbon and Nitrogen source, Amines and Polyamines Metabolism
- Glycine betaine + H2O + O2 => N,N-Dimethylglycine + Formaldehyde + Hydrogen peroxide in the cytosol. Glycine betaine demethylase, no gene assigned.
- N,N-Dimethylglycine + H2O + NAD+ <=> Formaldehyde + H+ + NADH + Sarcosine in the cytosol. Dimethylglycine dehydrogenase, no gene assigned.

Methane metabolism
- Formate + NAD+ => CO2 + NADH in the cytosol. Formate dehydrogenase (EC 1.2.1.2), encoded by contig00001_366 or (contig00001_366 and contig00001_368).

Iron uptake and metabolism
- 2 Citrate + Iron (Fe3+) <=> Fe(III)dicitrate in the cytosol. Ferric dicitrate chelation, spontaneous (no gene).
- Iron (Fe3+) + Pyoverdine P putida specific <=> Ferrypyoverdine P putida KT2440 specific in the extracellular space. Ferripyoverdine complex formation  P putida KT2440 specific, spontaneous (no gene).

Galactose metabolism
- D-Galactose 6-phosphate <=> D-Tagatose 6-phosphate in the cytosol. Galactose-6-phosphate isomerase, no gene assigned.

One carbon pool by folate
- S Aminomethyldihydrolipoylprotein CH6NS2X + 5,6,7,8-Tetrahydrofolate => Dihydrolipolprotein H2S2X + 5,10-Methylenetetrahydrofolate + Ammonium in the cytosol. Glycine cleavage complex (EC 2.1.2.10), encoded by contig00001_46.

Vitamin B12 and protoheme metabolism
- Adenosyl cobinamide + GTP <=> Adenosyl cobinamide phosphate + GDP + H+ in the cytosol. GDOCBIK, no gene assigned.

Lipid Metabolism
- D-Glucarate [extracellular space] <=> D-Glucarate [cytosol]. Transport by Glut-5 Transporter into Extracellular Space, no gene assigned.

Putative Transporters
- D-Glucarate [extracellular space] + H+ [extracellular space] => D-Glucarate [cytosol] + H+ [cytosol]. D-glucarate transport via proton symport, reversible, encoded by contig00020_45.
- 4-Aminobutanoate [cytosol] + L-Glutamate [extracellular space] <=> 4-Aminobutanoate [extracellular space] + L-Glutamate [cytosol]. 4-aminobutyrate/glutamate antiport, no gene assigned.

Glyoxylate and dicarboxylate metabolism
- Glycine + H2O + O2 => Glyoxylate + Hydrogen peroxide + Ammonium in the cytosol. Glycine oxidase (EC 1.4.3.19, 1.4.3.3), encoded by contig00034_6.
- Glyoxylate + H2O + NAD+ => 2 H+ + NADH + Oxalate in the cytosol. Glyoxylate oxidase, encoded by contig00034_10.

Carbohydrate Metabolism
- ATP + D-Fructose => ADP + D-Fructose 6-phosphate + H+ in the cytosol. Hexokinase (D-fructose:ATP), no gene assigned.

Tyrosine metabolism
- 2-Hydroxyhepta-2-4-dienedioate <=> 2-Oxohept-3-ene-1,7-dioate in the cytosol. 2-hydroxyhepta-2,4-diene-1,7-dioate isomerase, encoded by contig00013_89.
- 2-Oxohept-3-ene-1,7-dioate + H2O => 2,4-Dihydroxyhept-2-enedioate in the cytosol. 2-oxo-hept-3-ene-1,7-dioate hydratase (EC 4.2.1.-), encoded by contig00008_49.

Terpenoid backbone biosynthesis
- Hydroxymethylglutaryl CoA => Acetoacetate + Acetyl-CoA in the cytosol. Hydroxymethylglutaryl-CoA lyase (EC 4.1.3.4), encoded by contig00007_101.

Sulfite metabolism
- Mercaptopyruvate + Sulfite => Pyruvate + Thiosulfate in the cytosol. 3-Mercaptopyruvate:Cyanide Sulfurtransferase, no gene assigned.

Fatty acid elongation
- Acetyl-CoA + 20 H+ + 7 Malonyl CoA + 14 NADPH => 7 CO2 + 8 CoA + 6 H2O + Hexadecanoate (n-C16:0) + 14 NADP+ in the cytosol. B-ketoacyl synthetase (palmitate, n-C16:0) (EC 2.3.1.41, 2.3.1.85), encoded by (contig00002_415 and contig00002_416 and contig00010_35 and contig00013_100) or (contig00002_415 and contig00002_416 and contig00013_100 and contig00017_104).

Channel-type facilitator
- H+ [extracellular space] + Potassium [cytosol] => H+ [cytosol] + Potassium [extracellular space]. Potassium transport out via proton antiport, encoded by contig00006_20 or contig00006_21 or contig00006_22 or contig00006_23 or contig00006_26 or contig00018_43.
- Nitrite [cytosol] <=> Nitrite [extracellular space]. Nitrite transport, extracellular, encoded by contig00002_76.

Alanine, aspartate and glutamate metabolism
- H+ + Malonate semialdehyde <=> Acetaldehyde + CO2 in the cytosol. MSADC, no gene assigned.
- Pyruvate + L-Serine => L-Alanine + Hydroxypyruvate in the cytosol. Serine-pyruvate aminotransferase (EC 2.6.1.51), encoded by contig00019_30.

Nicotinate and nicotinamide metabolism
- H+ + Nicotinate + 5-Phospho-alpha-D-ribose 1-diphosphate <=> Nicotinate D-ribonucleotide + Diphosphate in the cytosol. NAPRTase (rev) (EC 2.4.2.11), encoded by contig00018_89.

Biomass and maintenance functions
- ATP + H2O => ADP + H+ + Phosphate in the cytosol. Nucleoside-triphosphatase (ATP) (EC 3.6.1.15, 3.6.1.3, 3.6.1.5, 3.6.1.8, 3.6.3.1, 3.6.3.10, 3.6.3.11, 3.6.3.12, 3.6.3.14, 3.6.3.15, 3.6.3.16, 3.6.3.17, 3.6.3.18, 3.6.3.19, 3.6.3.2, 3.6.3.20, 3.6.3.21, 3.6.3.22, 3.6.3.23, 3.6.3.24, 3.6.3.25, 3.6.3.26, 3.6.3.27, 3.6.3.28, 3.6.3.29, 3.6.3.3, 3.6.3.30, 3.6.3.31, 3.6.3.32, 3.6.3.33, 3.6.3.34, 3.6.3.35, 3.6.3.36, 3.6.3.37, 3.6.3.38, 3.6.3.39, 3.6.3.4, 3.6.3.40, 3.6.3.41, 3.6.3.42, 3.6.3.43, 3.6.3.44, 3.6.3.46, 3.6.3.47, 3.6.3.48, 3.6.3.49, 3.6.3.5, 3.6.3.50, 3.6.3.51, 3.6.3.52, 3.6.3.53, 3.6.3.54, 3.6.3.6, 3.6.3.7, 3.6.3.8, 3.6.3.9, 3.6.4.1, 3.6.4.10, 3.6.4.11, 3.6.4.12, 3.6.4.13, 3.6.4.2, 3.6.4.3, 3.6.4.4, 3.6.4.5, 3.6.4.6, 3.6.4.7, 3.6.4.8, 3.6.4.9), encoded by contig00001_173 or contig00002_435 or contig00005_130.
- ATP + H2O => ADP + H+ + Phosphate in the cytosol. ATP maintenance requirement (EC 3.6.1.15, 3.6.1.3, 3.6.1.5), no gene assigned.

Aromatic Acid Breakdown
- 5-Carboxy-2-oxohept-3-enedioate + H+ => 2-Hydroxyhepta-2-4-dienedioate + CO2 in the cytosol. OPET decarboxylase, encoded by contig00013_89.

TCA cycle
- ATP + Bicarbonate + Pyruvate => ADP + H+ + Oxaloacetate + Phosphate in the cytosol. Pyruvate carboxylase (EC 6.4.1.1), encoded by contig00007_102 or contig00007_103 or contig00016_85.

Phenylalanine metabolism
- Hydrogen + O2 + Phenylacetyl-CoA => 1,2-Dihydroxy-1,2-dihydrophenylacetyl-CoA in the cytosol. Phenylacetyl-CoA oxygenase/reductase, encoded by contig00011_152 and contig00011_155.

Calvin cycle/Pentose phosphate pathway
- D-Fructose 6-phosphate + Phosphate => Acetyl phosphate + D-Erythrose 4-phosphate + H2O in the cytosol. Phosphoketolase (fructose-6-phosphate utilizing), no gene assigned.

Fatty Acid Metabolism
- H2O + Phosphatidyl 1D myo inositol => 1,2-Diacyl-sn-glycerol (dihexadecanoyl, n-C16:0) + H+ + 1D-myo-Inositol 1-phosphate in the cytosol. PLCD, no gene assigned.

NAD Metabolism
- Phosphate + N Ribosylnicotinamide <=> H+ + Nicotinamide + Alpha-D-Ribose 1-phosphate in the cytosol. Purine nucleoside phosphorylase (EC 2.4.2.1), encoded by contig00010_3.

Nucleotides
- ATP + H+ + Sulfate => Adenosine 5'-phosphosulfate + Diphosphate in the cytosol. Sulfate adenylyltransferase (EC 2.7.7.4), encoded by contig00006_29.

Oxidoreduction of electron transfer metabolites
- H+ + NADPH + Succinyl-CoA <=> CoA + NADP+ + Succinic semialdehyde in the cytosol. Succinyl-coA reductase (NADPH) (EC 1.2.1.76), encoded by contig00001_401.

Thiamine metabolism
- H2O + Thiamin monophosphate => Phosphate + Thiamin in the cytosol. Thiamin phosphatase (EC 3.1.3.2), no gene assigned.

Tryptophan metabolism
- 2-Oxoglutarate + L-Tryptophan <=> L-Glutamate + Indolepyruvate in the cytosol. Tryptophan transaminase (EC 2.6.1.27), encoded by contig00001_380 or contig00004_123 or contig00005_180.

Aminosugar metabolism
- H2O + UDP-N-acetyl-D-glucosamine <=> N-Acetyl-D-mannosamine + H+ + UDP in the cytosol. UDP-N-acetyl-D-glucosamine 2-epimerase (Hydrolysis) (EC 3.2.1.183, 5.1.3.14, 5.1.3.7), encoded by contig00014_58.